KBase model GCF_900116045.1: D-Glutamine and D-glutamate metabolism
Organism: Desulfovibrio piger
3 reactions and 3 genes.
The model file names no subsystems; reactions are grouped by the subsystem or pathway that their identifiers have in BiGG, VMH, KEGG or MetaCyc, so a group may be only a fragment of its pathway.

1. UDP-N-acetylmuramate:L-alanine ligase (ADP-forming) (rxn02286_c0), EC 6.3.2.8
   ATP + L-Alanine + UDP-MurNAc → ADP + Phosphate + H+ + UDP-N-acetylmuramoyl-L-alanine  (cytosol)
   Genes: DESPIGER_RS04535

2. UDP-N-acetylmuramoyl-L-alanine:D-glutamate ligase(ADP-forming) (rxn02008_c0), EC 6.3.2.9
   ATP + D-Glutamate + UDP-N-acetylmuramoyl-L-alanine → ADP + Phosphate + H+ + UDP-N-acetylmuramoyl-L-alanyl-D-glutamate  (cytosol)
   Genes: DESPIGER_RS04550

3. glutamate racemase (rxn00193_c0), EC 5.1.1.3
   L-Glutamate ⇌ D-Glutamate  (cytosol)
   Genes: DESPIGER_RS09420

Genes: DESPIGER_RS04535, DESPIGER_RS04550, DESPIGER_RS09420